One subsystem of E. coli iJR904 (bioasp/meneco-pp), a genome-scale metabolic model of an organism or community that the file does not name: 28 reactions.
The model file names no subsystems; reactions are grouped by the subsystem or pathway that their identifiers have in BiGG, VMH, KEGG or MetaCyc, so a group may be only a fragment of its pathway.

- 1,4-alpha-D-glucan [extraorganism] -> 1,4-alpha-D-glucan [periplasm]. 1,4-alpha-D-glucan transport via diffusion (extracellular to periplasm) irreversible (EC 2.4.1.161), no gene assigned.
- N-Acetylneuraminate [extraorganism] <-> N-Acetylneuraminate [periplasm]. N-acetylneuraminate transport via diffusion (extracellular to periplasm), no gene assigned.
- Adenosine [extraorganism] <-> Adenosine [periplasm]. Adenosine transport via diffusion (extracellular to periplasm), no gene assigned.
- Adenosylcobalamin [extraorganism] + H+ [periplasm] -> H+ [cytosol] + Adenosylcobalamin [periplasm]. Adenosylcobalimin transport via ton system (extermal), no gene assigned.
- Aerobactin minus Fe3 [periplasm] + H+ [periplasm] -> H+ [cytosol] + Aerobactin minus Fe3 [extraorganism]. Aerobactin secretion (to extracellular), no gene assigned.
- arbtn-fe3 [extraorganism] + H+ [periplasm] -> H+ [cytosol] + arbtn-fe3 [periplasm]. Aerobactin transport via ton system (extracellular), no gene assigned.
- Cobinamide [extraorganism] + H+ [periplasm] -> H+ [cytosol] + Cobinamide [periplasm]. Cobinamide transport via ton system (extermal), no gene assigned.
- Coprogen [extraorganism] + H+ [periplasm] -> H+ [cytosol] + Coprogen [periplasm]. Coprogen transport via ton system (extracellular), no gene assigned.
- dad-2 [extraorganism] <-> dad-2 [periplasm]. Deoxyadenosine transport via diffusion (extracellular to periplasm), no gene assigned.
- Deoxycytidine [extraorganism] <-> Deoxycytidine [periplasm]. Deoxycytidine transport via diffusion (extracellular to periplasm), no gene assigned.
- Dodecanoate (n-C12:0) [extraorganism] -> Dodecanoate (n-C12:0) [periplasm]. Fatty acid (dodecanoate) transport via facilitated irreversible diffusion (extracellular to periplasm), no gene assigned.
- Deoxyuridine [extraorganism] <-> Deoxyuridine [periplasm]. Deoxyuridine transport via diffusion (extracellular to periplasm), no gene assigned.
- Fe(III)dicitrate [extraorganism] + H+ [periplasm] -> Fe(III)dicitrate [periplasm] + H+ [cytosol]. Ferric-dicitrate transport via ton system (extracellular), no gene assigned.
- Ferrichrome [extraorganism] + H+ [periplasm] -> H+ [cytosol] + Ferrichrome [periplasm]. Ferrichrome transport via ton system (extracellular), no gene assigned.
- Fe-enterobactin [extraorganism] + H+ [periplasm] -> H+ [cytosol] + Fe-enterobactin [periplasm]. Fe-enterobactin transport via ton system (extracellular), no gene assigned.
- Guanine [extraorganism] <-> Guanine [periplasm]. Guanine transport via diffusion (extracellular to periplasm), no gene assigned.
- Hexadecanoate (n-C16:0) [extraorganism] -> Hexadecanoate (n-C16:0) [periplasm]. Hexadecanoate transport via facilitated irreversible diffusion (extracellular to periplasm), no gene assigned.
- Hexadecenoate (n-C16:1) [extraorganism] -> Hexadecenoate (n-C16:1) [periplasm]. Hexadecenoate transport via facilitated irreversible diffusion (extracellular to periplasm), no gene assigned.
- Inosine [extraorganism] <-> Inosine [periplasm]. Inosine transport via diffusion (extracellular to periplasm), no gene assigned.
- KDO(2)-lipid IV(A) [periplasm] -> KDO(2)-lipid IV(A) [extraorganism]. KDO(2)-lipid IV A transport via vector (periplasm to extracellular), no gene assigned.
- Maltopentaose [extraorganism] -> Maltopentaose [periplasm]. MaltopentaoseMaltotriose transport via diffusion (extracellular to periplasm) irreversible, no gene assigned.
- Maltotriose C18H32O16 [extraorganism] -> Maltotriose C18H32O16 [periplasm]. Maltotriose transport via diffusion (extracellular to periplasm) irreversible, no gene assigned.
- Maltotetraose [extraorganism] -> Maltotetraose [periplasm]. MaltotetraoseMaltotriose transport via diffusion (extracellular to periplasm) irreversible, no gene assigned.
- Maltose C12H22O11 [extraorganism] -> Maltose C12H22O11 [periplasm]. MaltoseMaltotriose transport via diffusion (extracellular to periplasm) irreversible, no gene assigned.
- Octadecenoate (n-C18:1) [extraorganism] -> Octadecenoate (n-C18:1) [periplasm]. Octadecenoate (n-C18:1) transport via facilitated irreversible diffusion (extracellular to periplasm), no gene assigned.
- Tetradecanoate (n-C14:0) [extraorganism] -> Tetradecanoate (n-C14:0) [periplasm]. Tetradecanoate transport via facilitated irreversible diffusion (extracellular to periplasm), no gene assigned.
- Tetradecenoate (n-C14:1) [extraorganism] -> Tetradecenoate (n-C14:1) [periplasm]. Tetradecenoate transport via facilitated irreversible diffusion (extracellular to periplasm), no gene assigned.
- Uridine [extraorganism] <-> Uridine [periplasm]. Uridine transport via diffusion (extracellular to periplasm), no gene assigned.

Subsystem: Transport, Outer Membrane